Sphingolipid metabolism in Cutibacterium acnes SK137
Subsystem of 553199.9 (emmamglass/PATHGENN), a genome-scale metabolic model of Cutibacterium acnes SK137. It holds 3 reactions and 8 genes.
The model file names no subsystems; reactions are grouped by the subsystem or pathway that their identifiers have in BiGG, VMH, KEGG or MetaCyc, so a group may be only a fragment of its pathway.
Gene identifiers with a prefix, such as pac:PPA1560, appear to be sequence matches in KEGG and can belong to other species.

reaction | equation | compartment | EC | gene rule | PMID
rxn15443_c: Acylneuraminyl hydrolase | Cerebroside + 5-acetamido-3,5-dideoxy-D-glycero-beta-D-galacto-non-2-ulopyranosonate <=> GM4 + H2O | cytosol | 3.2.1.18 | pac:PPA1560 or pak:HMPREF0675_3754 or pak:HMPREF0675_4627 or pak:HMPREF0675_3753 | -
rxn15402_c: R06099 | LacCer + H2O <=> alpha-D-Galactose + Glucocerebroside | cytosol | 3.2.1.23 | ttm:Tthe_1930 or pak:HMPREF0675_4752 or alus:STSP2_02529 | -
rxn15216_c: N-Acylsphingosine amidohydrolase | Ceramide + H2O <=> Sphingoid + Fatty acid | cytosol | 3.5.1.23 | nfr:ERS450000_03561 | -